D-Alanine metabolism in Shigella flexneri serotype X (strain 2002017)
Subsystem of Path2Models BMID000000142334, a genome-scale metabolic model of Shigella flexneri serotype X (strain 2002017). It holds 2 reactions and 4 genes.
The model assigns no subsystems; reactions are grouped by the KEGG pathway of their KEGG reaction, so a group may be only a fragment of its pathway. Arrows are two-way because the pipeline did not curate directions.

reaction | equation | compartment | EC | gene rule | PMID
MNXR614_i: D-alanine:D-alanine ligase (ADP-forming) | H(+) + D-alanyl-D-alanine + ADP + phosphate <=> 2 D-alanine zwitterion + ATP | intracellular | 6.3.2.4 | SFxv_0093 or SFxv_0245 | -
MNXR626_i: alanine racemase | D-alanine zwitterion <=> L-alanine zwitterion | intracellular | 5.1.1.1 | SFxv_1353 or SFxv_4528 | -